One subsystem of Phenylobacterium-zucineum (paromita98/RECONSTRUCTION-OF-GENOME-SCALE-METABOLIC-MODEL), a genome-scale metabolic model of Phenylobacterium zucineum: 12 reactions and 17 genes.

1. Acetyl-CoA carbon-dioxide ligase, EC 2.1.3.15
   Acetyl-CoA + carboxybiotin -> Malonyl-CoA + BIOT  (cytosol)
   Genes: NC_011144_1_190041_190868 and NC_011144_1_820050_820985

2. Malonyl-CoA:[acyl-carrier-protein] S-malonyltransferase, EC 2.3.1.86
   Malonyl-CoA + ACP -> CoA + Malonyl-acyl-carrierprotein-  (cytosol)
   Genes: NC_011144_1_1326487_1327887 or NC_011144_1_1526138_1527742 or NC_011144_1_2136896_2138434 or NC_011144_1_2306868_2308439 or NC_011144_1_2389174_2390700 or NC_011144_1_2878991_2877495 or NC_011144_1_2881995_2880433 or NC_011144_1_3138353_3136779 or NC_011144_1_3489479_3490900 or NC_011144_1_3738703_3737072 or NC_011144_1_726438_727973
   KEGG R01626; MetaNetX MNXR101421

3. Octanoyl-[acyl-carrier protein]:malonyl-[acyl-carrier-protein] C-acyltransferase (decarboxylating), EC 2.3.1.179, 2.3.1.41
   H+ + Octanoyl-ACP + Malonyl-acyl-carrierprotein- -> CO2 + 3-oxodecanoyl-acp + ACP  (cytosol)
   Genes: NC_011144_1_1326487_1327887 or NC_011144_1_1526138_1527742 or NC_011144_1_1760695_1761966 or NC_011144_1_1866326_1865367 or NC_011144_1_2136896_2138434 or NC_011144_1_2306868_2308439 or NC_011144_1_2389174_2390700 or NC_011144_1_25168_23960 or NC_011144_1_2878991_2877495 or NC_011144_1_2881995_2880433 or NC_011144_1_3138353_3136779 or NC_011144_1_3489479_3490900 or NC_011144_1_3738703_3737072 or NC_011144_1_726438_727973
   KEGG R04960; MetaNetX MNXR109251

4. acetyl-CoA:[acyl-carrier-protein] S-acetyltransferase, EC 2.3.1.86
   Acetyl-CoA + ACP <-> CoA + Acetyl-ACP  (cytosol)
   Genes: NC_011144_1_1326487_1327887 or NC_011144_1_1526138_1527742 or NC_011144_1_1866329_1865364 or NC_011144_1_2136896_2138434 or NC_011144_1_2306868_2308439 or NC_011144_1_2389174_2390700 or NC_011144_1_2878991_2877495 or NC_011144_1_2881995_2880433 or NC_011144_1_3138353_3136779 or NC_011144_1_3489479_3490900 or NC_011144_1_3738703_3737072 or NC_011144_1_726438_727973
   KEGG R01624; MetaNetX MNXR95376

5. Acyl-[acyl-carrier-protein]:malonyl-[acyl-carrier-protein] C-acyltransferase (decarboxylating), EC 2.3.1.179, 2.3.1.41
   H+ + Malonyl-acyl-carrierprotein- + Acetyl-ACP -> CO2 + Acetoacetyl-ACP + ACP  (cytosol)
   Genes: NC_011144_1_1326487_1327887 or NC_011144_1_1526138_1527742 or NC_011144_1_1760695_1761966 or NC_011144_1_1866326_1865367 or NC_011144_1_2136896_2138434 or NC_011144_1_2306868_2308439 or NC_011144_1_2389174_2390700 or NC_011144_1_25168_23960 or NC_011144_1_2878991_2877495 or NC_011144_1_2881995_2880433 or NC_011144_1_3138353_3136779 or NC_011144_1_3489479_3490900 or NC_011144_1_3738703_3737072 or NC_011144_1_726438_727973
   KEGG R04355; MetaNetX MNXR100912

6. Tetradecanoyl-[acyl-carrier protein]:malonyl-[acyl-carrier-protein] C-acyltransferase (decarboxylating), EC 2.3.1.179, 2.3.1.41
   H+ + Myristoyl-ACP + Malonyl-acyl-carrierprotein- -> CO2 + 3-oxohexadecanoyl-acp + ACP  (cytosol)
   Genes: NC_011144_1_1326487_1327887 or NC_011144_1_1526138_1527742 or NC_011144_1_1760695_1761966 or NC_011144_1_1866326_1865367 or NC_011144_1_2136896_2138434 or NC_011144_1_2306868_2308439 or NC_011144_1_2389174_2390700 or NC_011144_1_25168_23960 or NC_011144_1_2878991_2877495 or NC_011144_1_2881995_2880433 or NC_011144_1_3138353_3136779 or NC_011144_1_3489479_3490900 or NC_011144_1_3738703_3737072 or NC_011144_1_726438_727973
   KEGG R04968; MetaNetX MNXR109257

7. dodecanoyl-[acyl-carrier-protein]:malonyl-[acyl-carrier-protein] C-acyltransferase (decarboxylating), EC 2.3.1.179, 2.3.1.41
   H+ + Dodecanoyl-ACP + Malonyl-acyl-carrierprotein- -> CO2 + 3-oxotetradecanoyl-acp + ACP  (cytosol)
   Genes: NC_011144_1_1326487_1327887 or NC_011144_1_1526138_1527742 or NC_011144_1_1760695_1761966 or NC_011144_1_1866326_1865367 or NC_011144_1_2136896_2138434 or NC_011144_1_2306868_2308439 or NC_011144_1_2389174_2390700 or NC_011144_1_25168_23960 or NC_011144_1_2878991_2877495 or NC_011144_1_2881995_2880433 or NC_011144_1_3138353_3136779 or NC_011144_1_3489479_3490900 or NC_011144_1_3738703_3737072 or NC_011144_1_726438_727973
   KEGG R04726; MetaNetX MNXR109082

8. butyryl-[acyl-carrier protein]:malonyl-[acyl-carrier-protein] C-acyltransferase (decarboxylating), EC 2.3.1.179, 2.3.1.41
   H+ + Butyryl-ACP + Malonyl-acyl-carrierprotein- -> CO2 + 3-Oxohexanoyl-[acp] + ACP  (cytosol)
   Genes: NC_011144_1_1326487_1327887 or NC_011144_1_1526138_1527742 or NC_011144_1_1760695_1761966 or NC_011144_1_1866326_1865367 or NC_011144_1_2136896_2138434 or NC_011144_1_2306868_2308439 or NC_011144_1_2389174_2390700 or NC_011144_1_25168_23960 or NC_011144_1_2878991_2877495 or NC_011144_1_2881995_2880433 or NC_011144_1_3138353_3136779 or NC_011144_1_3489479_3490900 or NC_011144_1_3738703_3737072 or NC_011144_1_726438_727973
   KEGG R04952; MetaNetX MNXR109245

9. Decanoyl-[acyl-carrier protein]:malonyl-[acyl-carrier-protein] C-acyltransferase (decarboxylating), EC 2.3.1.179, 2.3.1.41
   H+ + Decanoyl-ACP + Malonyl-acyl-carrierprotein- -> CO2 + 3-oxododecanoyl-acp + ACP  (cytosol)
   Genes: NC_011144_1_1326487_1327887 or NC_011144_1_1526138_1527742 or NC_011144_1_1760695_1761966 or NC_011144_1_1866326_1865367 or NC_011144_1_2136896_2138434 or NC_011144_1_2306868_2308439 or NC_011144_1_2389174_2390700 or NC_011144_1_25168_23960 or NC_011144_1_2878991_2877495 or NC_011144_1_2881995_2880433 or NC_011144_1_3138353_3136779 or NC_011144_1_3489479_3490900 or NC_011144_1_3738703_3737072 or NC_011144_1_726438_727973
   KEGG R04963; MetaNetX MNXR109254

10. hexanoyl-[acyl-carrier protein]:malonyl-[acyl-carrier-protein] C-acyltransferase (decarboxylating), EC 2.3.1.179, 2.3.1.41
   H+ + Hexanoyl-ACP + Malonyl-acyl-carrierprotein- -> CO2 + 3-oxooctanoyl-acp + ACP  (cytosol)
   Genes: NC_011144_1_1326487_1327887 or NC_011144_1_1526138_1527742 or NC_011144_1_1760695_1761966 or NC_011144_1_1866326_1865367 or NC_011144_1_2136896_2138434 or NC_011144_1_2306868_2308439 or NC_011144_1_2389174_2390700 or NC_011144_1_25168_23960 or NC_011144_1_2878991_2877495 or NC_011144_1_2881995_2880433 or NC_011144_1_3138353_3136779 or NC_011144_1_3489479_3490900 or NC_011144_1_3738703_3737072 or NC_011144_1_726438_727973
   KEGG R04957; MetaNetX MNXR109248

11. beta-ketoacyl-ACP synthase (2), EC 2.3.1.180
   H+ + Acetyl-CoA + Malonyl-acyl-carrierprotein- -> CO2 + CoA + Acetoacetyl-ACP  (cytosol)
   Genes: NC_011144_1_1866326_1865367
   KEGG R10707; MetaNetX MNXR100913

12. Acetyl-CoA:carbon-dioxide ligase (ADP-forming), EC 2.1.3.15
   Acetyl-CoA + Carboxybiotin-carboxyl-carrier protein -> Malonyl-CoA + Holo-[carboxylase]  (cytosol)
   Genes: NC_011144_1_190041_190868 and NC_011144_1_820050_820985
   KEGG R04386; MetaNetX MNXR95220

Genes: NC_011144_1_190041_190868, NC_011144_1_820050_820985, NC_011144_1_1326487_1327887, NC_011144_1_1526138_1527742, NC_011144_1_1760695_1761966, NC_011144_1_1866326_1865367, NC_011144_1_2136896_2138434, NC_011144_1_2306868_2308439, NC_011144_1_2389174_2390700, NC_011144_1_25168_23960, NC_011144_1_2878991_2877495, NC_011144_1_2881995_2880433, NC_011144_1_3138353_3136779, NC_011144_1_3489479_3490900, NC_011144_1_3738703_3737072, NC_011144_1_726438_727973, NC_011144_1_1866329_1865364

Subsystem: fatty acid biosynthesis initiation I